Tyrosine metabolism in an organism or community that the file does not name
Subsystem of iABA974 (AzizBenA/iABA974_SoF1_GEM), a genome-scale metabolic model of an organism or community that the file does not name. It holds 5 reactions and 4 genes.
The model file names no subsystems; reactions are grouped by the subsystem or pathway that their identifiers have in BiGG, VMH, KEGG or MetaCyc, so a group may be only a fragment of its pathway.

1. Homogentisateoxygen 1 2 oxidoreductase  decyclizing, EC 1.13.11.5
   Homogentisate + O2 -> 4 Maleylacetoacetate + H+  (cytosol)

2. Maleylacetoacetate isomerase, EC 5.2.1.2
   4 Maleylacetoacetate -> 4 Fumarylacetoacetate  (cytosol)

3. Fumarylacetoacetase, EC 3.7.1.2
   4 Fumarylacetoacetate + H2O -> Acetoacetate + Fumarate + H+  (cytosol)

4. 2-hydroxyhepta-2,4-diene-1,7-dioate isomerase
   2-Hydroxyhepta-2-4-dienedioate <-> 2-Oxohept-3-ene-1,7-dioate  (cytosol)
   Genes: AAFOLC_07215 or AAFOLC_08715 or AAFOLC_16100

5. 2-oxo-hept-3-ene-1,7-dioate hydratase, EC 4.2.1.-
   2-Oxohept-3-ene-1,7-dioate + H2O -> 2,4-Dihydroxyhept-2-enedioate  (cytosol)
   Genes: AAFOLC_18640